Phenylalanine metabolism in an organism or community that the file does not name
Subsystem of unknown_taxon_SEED_model (freiburgermsu/CommScores), a genome-scale metabolic model of an organism or community that the file does not name. It holds 13 reactions and 46 genes.
The model file names no subsystems; reactions are grouped by the subsystem or pathway that their identifiers have in BiGG, VMH, KEGG or MetaCyc, so a group may be only a fragment of its pathway.

reaction | equation | compartment | EC | gene rule | PMID
2-phenylacetamide amidohydrolase | H2O + H+ + 2-Phenylacetamide ⇌ NH3 + PACT | cytosol | 3.5.1.4 | KA_S6_assembly.RAST.CDS.610 or KA_S6_assembly.RAST.CDS.610_mRNA | -
Phenylacetate:CoA ligase | ATP + CoA + PACT → PPi + AMP + 2 H+ + Phenylacetyl-CoA | cytosol | 6.2.1.30 | KA_S6_assembly.RAST.CDS.1666 or KA_S6_assembly.RAST.CDS.1666_mRNA | -
phenylacetyl CoA oxygen oxidoreductase 1 2 epoxidizing | NADPH + O2 + H+ + Phenylacetyl-CoA → H2O + NADP + 2-(1,2-Epoxy-1,2-dihydrophenyl)acetyl-CoA | cytosol | 1.14.13.149 | (KA_S6_assembly.RAST.CDS.1672 or KA_S6_assembly.RAST.CDS.1672_mRNA) and (KA_S6_assembly.RAST.CDS.1675 or KA_S6_assembly.RAST.CDS.1675_mRNA) and (KA_S6_assembly.RAST.CDS.1673 or KA_S6_assembly.RAST.CDS.1673_mRNA) and (KA_S6_assembly.RAST.CDS.1674 or KA_S6_assembly.RAST.CDS.1674_mRNA) and (KA_S6_assembly.RAST.CDS.1676 or KA_S6_assembly.RAST.CDS.1676_mRNA) | -
Phenylacetaldehyde:NAD+ oxidoreductase | H2O + NAD + alpha-Tolualdehyde ⇌ NADH + H+ + PACT | cytosol | 1.2.1.39, 1.2.1.5 | KA_S6_assembly.RAST.CDS.1681 or KA_S6_assembly.RAST.CDS.1681_mRNA | -
acetaldehyde:NAD+ oxidoreductase (CoA-acetylating) | NAD + CoA + Acetaldehyde ⇌ NADH + Acetyl-CoA + H+ | cytosol | 1.2.1.10 | KA_S6_assembly.RAST.CDS.1210 or (KA_S6_assembly.RAST.CDS.1210 or KA_S6_assembly.RAST.CDS.1544 or KA_S6_assembly.RAST.CDS.1544_mRNA or KA_S6_assembly.RAST.CDS.1548 or KA_S6_assembly.RAST.CDS.1548_mRNA or KA_S6_assembly.RAST.CDS.2343) | -
Succinyl-CoA:acetyl-CoA C-acyltransferase | Acetyl-CoA + 5 H+ + Succinyl-CoA → CoA + 3-Oxoadipyl-CoA | cytosol | 2.3.1.-, 2.3.1.16, 2.3.1.174 | KA_S6_assembly.RAST.CDS.1374 or KA_S6_assembly.RAST.CDS.1667 | -
(S)-3-hydroxyacyl-CoA:NAD+ oxidoreductase | NAD + 4 H+ + (3S)-3-Hydroxyadipyl-CoA ⇌ NADH + 3-Oxoadipyl-CoA | cytosol | 1.1.1.157, 1.1.1.35 | KA_S6_assembly.RAST.CDS.4075 or KA_S6_assembly.RAST.CDS.4143 | -
3-oxo-5,6-dehydrosuberyl-CoA thiolase | CoA + (5Z)-7-carboxy-3-oxohept-5-enoyl-CoA ⇌ Acetyl-CoA + 5-Carboxy-2-pentenoyl-CoA | cytosol | 2.3.1.16 | (KA_S6_assembly.RAST.CDS.1670 or KA_S6_assembly.RAST.CDS.1670_mRNA) or KA_S6_assembly.RAST.CDS.1667 | -
(3S)-3-hydroxyacyl-CoA hydro-lyase | H2O + 5-Carboxy-2-pentenoyl-CoA ⇌ H+ + (3S)-3-Hydroxyadipyl-CoA | cytosol | 4.2.1.17 | KA_S6_assembly.RAST.CDS.1671 or KA_S6_assembly.RAST.CDS.1671_mRNA | -
2 Hydroxy 6 oxonona 2 4 diene 1 9 dioate succinylhydrolase | H2O + 2-Hydroxy-6-oxonona-2,4-diene-1,9-dioate → Succinate + H+ + Oxopent-4-enoate | cytosol | 3.7.1.-, 3.7.1.14 | KA_S6_assembly.RAST.CDS.1610 | -
2-hydroxy-6-ketononotrienedioate hydrolase | H2O + 2-Hydroxy-6-ketononatrienedioate → H+ + Fumarate + Oxopent-4-enoate | cytosol | 3.7.1.-, 3.7.1.14 | KA_S6_assembly.RAST.CDS.1610 | -
L-Phenylalanine:2-oxoglutarate aminotransferase | 2-Oxoglutarate + L-Phenylalanine ⇌ L-Glutamate + Phenylpyruvate | cytosol | 2.6.1.1, 2.6.1.5, 2.6.1.57 | (KA_S6_assembly.RAST.CDS.1167 or KA_S6_assembly.RAST.CDS.1167_mRNA or KA_S6_assembly.RAST.CDS.1645 or KA_S6_assembly.RAST.CDS.1645_mRNA or KA_S6_assembly.RAST.CDS.1862 or KA_S6_assembly.RAST.CDS.2716 or KA_S6_assembly.RAST.CDS.2716_mRNA or KA_S6_assembly.RAST.CDS.450 or KA_S6_assembly.RAST.CDS.464) or (KA_S6_assembly.RAST.CDS.3803 or KA_S6_assembly.RAST.CDS.3803_mRNA) or (KA_S6_assembly.RAST.CDS.868 or KA_S6_assembly.RAST.CDS.868_mRNA) | -
Phenylpyruvate:oxygen oxidoreductase (hydroxylating,decarboxylating) | O2 + Phenylpyruvate → CO2 + 2-Hydroxyphenylacetate | cytosol | 1.13.11.27 | KA_S6_assembly.RAST.CDS.1275 or KA_S6_assembly.RAST.CDS.1275_mRNA | -

Genes: KA_S6_assembly.RAST.CDS.610, KA_S6_assembly.RAST.CDS.610_mRNA, KA_S6_assembly.RAST.CDS.1210, KA_S6_assembly.RAST.CDS.1544, KA_S6_assembly.RAST.CDS.1544_mRNA, KA_S6_assembly.RAST.CDS.1548, KA_S6_assembly.RAST.CDS.1548_mRNA, KA_S6_assembly.RAST.CDS.2343, KA_S6_assembly.RAST.CDS.1275, KA_S6_assembly.RAST.CDS.1275_mRNA, KA_S6_assembly.RAST.CDS.1610, KA_S6_assembly.RAST.CDS.1666, KA_S6_assembly.RAST.CDS.1666_mRNA, KA_S6_assembly.RAST.CDS.4075, KA_S6_assembly.RAST.CDS.4143, KA_S6_assembly.RAST.CDS.1681, KA_S6_assembly.RAST.CDS.1681_mRNA, KA_S6_assembly.RAST.CDS.1374, KA_S6_assembly.RAST.CDS.1667, KA_S6_assembly.RAST.CDS.1671, KA_S6_assembly.RAST.CDS.1671_mRNA, KA_S6_assembly.RAST.CDS.1167, KA_S6_assembly.RAST.CDS.1167_mRNA, KA_S6_assembly.RAST.CDS.1645, KA_S6_assembly.RAST.CDS.1645_mRNA, KA_S6_assembly.RAST.CDS.1862, KA_S6_assembly.RAST.CDS.2716, KA_S6_assembly.RAST.CDS.2716_mRNA, KA_S6_assembly.RAST.CDS.450, KA_S6_assembly.RAST.CDS.464, KA_S6_assembly.RAST.CDS.3803, KA_S6_assembly.RAST.CDS.3803_mRNA, KA_S6_assembly.RAST.CDS.868, KA_S6_assembly.RAST.CDS.868_mRNA, KA_S6_assembly.RAST.CDS.1670, KA_S6_assembly.RAST.CDS.1670_mRNA, KA_S6_assembly.RAST.CDS.1672, KA_S6_assembly.RAST.CDS.1672_mRNA, KA_S6_assembly.RAST.CDS.1675, KA_S6_assembly.RAST.CDS.1675_mRNA, KA_S6_assembly.RAST.CDS.1673, KA_S6_assembly.RAST.CDS.1673_mRNA, KA_S6_assembly.RAST.CDS.1674, KA_S6_assembly.RAST.CDS.1674_mRNA, KA_S6_assembly.RAST.CDS.1676, KA_S6_assembly.RAST.CDS.1676_mRNA